# Metabolic pathways - Pseudonocardia autotrophica (part 1 of 9)
KEGG pathway paut01100
Organism: Pseudonocardia autotrophica (Prokaryotes > Bacteria > Actinomycetota > Pseudonocardia)
Derived from the reference map by orthology, which does not show that the pathway is active here.
Class: Pathway map

beta-Oxidation (module M00087, complete in this genome)
(1) Palmitoyl-CoA <=> trans-Hexadec-2-enoyl-CoA. Palmitoyl-CoA + FAD <=> trans-Hexadec-2-enoyl-CoA + FADH2 (R01279, EC 1.3.3.6, 1.3.8.7, 1.3.8.8). Catalysed by acyl-CoA oxidase: Pdca_64430; acyl-CoA dehydrogenase: acd_2 (Pdca_25370), fadE1 (Pdca_26480), Pdca_32430, Pdca_33100, Pdca_37310, acd_3 (Pdca_37670), Pdca_39310, Pdca_39740, Pdca_61230, Pdca_63110, acd_7 (Pdca_65390); long-chain-acyl-CoA dehydrogenase: Pdca_29710, Pdca_41460.
(2) trans-Hexadec-2-enoyl-CoA <=> (S)-3-Hydroxyhexadecanoyl-CoA. (S)-3-Hydroxyhexadecanoyl-CoA <=> trans-Hexadec-2-enoyl-CoA + H2O (R04738, EC 4.2.1.17). Catalysed by enoyl-CoA hydratase: paaG_9 (Pdca_54170), paaG_11 (Pdca_59710), Pdca_61730; 3-hydroxyacyl-CoA dehydrogenase / enoyl-CoA hydratase / 3-hydroxybutyryl-CoA epimerase: fadB_1 (Pdca_07650).
(3) (S)-3-Hydroxyhexadecanoyl-CoA <=> 3-Oxopalmitoyl-CoA. (S)-3-Hydroxyhexadecanoyl-CoA + NAD+ <=> 3-Oxopalmitoyl-CoA + NADH + H+ (R04737, EC 1.1.1.35). Catalysed by 3-hydroxyacyl-CoA dehydrogenase / enoyl-CoA hydratase / 3-hydroxybutyryl-CoA epimerase: fadB_1.
(4) 3-Oxopalmitoyl-CoA <=> Tetradecanoyl-CoA + Acetyl-CoA. Tetradecanoyl-CoA + Acetyl-CoA <=> CoA + 3-Oxopalmitoyl-CoA (R03991, EC 2.3.1.16). Catalysed by acetyl-CoA acyltransferase: fadA_1 (Pdca_14960), fadA_2 (Pdca_29690), Pdca_35890, Pdca_39720, fadA_3 (Pdca_65610).
(5) Tetradecanoyl-CoA <=> trans-Tetradec-2-enoyl-CoA. Tetradecanoyl-CoA + FAD <=> trans-Tetradec-2-enoyl-CoA + FADH2 (R03990, EC 1.3.3.6, 1.3.8.7, 1.3.8.8). Catalysed by acyl-CoA oxidase: Pdca_64430; acyl-CoA dehydrogenase: acd_2, fadE1, Pdca_32430, Pdca_33100, Pdca_37310, acd_3, Pdca_39310, Pdca_39740, Pdca_61230, Pdca_63110, acd_7; long-chain-acyl-CoA dehydrogenase: Pdca_29710, Pdca_41460.
(6) trans-Tetradec-2-enoyl-CoA <=> (S)-3-Hydroxytetradecanoyl-CoA. (S)-3-Hydroxytetradecanoyl-CoA <=> trans-Tetradec-2-enoyl-CoA + H2O (R04740, EC 4.2.1.17). Catalysed by enoyl-CoA hydratase: paaG_9, paaG_11, Pdca_61730; 3-hydroxyacyl-CoA dehydrogenase / enoyl-CoA hydratase / 3-hydroxybutyryl-CoA epimerase: fadB_1.
(7) (S)-3-Hydroxytetradecanoyl-CoA <=> 3-Oxotetradecanoyl-CoA. (S)-3-Hydroxytetradecanoyl-CoA + NAD+ <=> 3-Oxotetradecanoyl-CoA + NADH (R04739, EC 1.1.1.35). Catalysed by 3-hydroxyacyl-CoA dehydrogenase / enoyl-CoA hydratase / 3-hydroxybutyryl-CoA epimerase: fadB_1.
(8) 3-Oxotetradecanoyl-CoA <=> Lauroyl-CoA + Acetyl-CoA. Lauroyl-CoA + Acetyl-CoA <=> CoA + 3-Oxotetradecanoyl-CoA (R03858, EC 2.3.1.16). Catalysed by acetyl-CoA acyltransferase: fadA_1, fadA_2, Pdca_35890, Pdca_39720, fadA_3.
(9) Lauroyl-CoA <=> 2-trans-Dodecenoyl-CoA. Lauroyl-CoA + FAD <=> 2-trans-Dodecenoyl-CoA + FADH2 (R03857, EC 1.3.3.6, 1.3.8.7, 1.3.8.8). Catalysed by acyl-CoA oxidase: Pdca_64430; acyl-CoA dehydrogenase: acd_2, fadE1, Pdca_32430, Pdca_33100, Pdca_37310, acd_3, Pdca_39310, Pdca_39740, Pdca_61230, Pdca_63110, acd_7; long-chain-acyl-CoA dehydrogenase: Pdca_29710, Pdca_41460.
(10) 2-trans-Dodecenoyl-CoA <=> (S)-3-Hydroxydodecanoyl-CoA. (S)-3-Hydroxydodecanoyl-CoA <=> 2-trans-Dodecenoyl-CoA + H2O (R04170, EC 4.2.1.17). Catalysed by enoyl-CoA hydratase: paaG_9, paaG_11, Pdca_61730; 3-hydroxyacyl-CoA dehydrogenase / enoyl-CoA hydratase / 3-hydroxybutyryl-CoA epimerase: fadB_1.
(11) (S)-3-Hydroxydodecanoyl-CoA <=> 3-Oxododecanoyl-CoA. (S)-3-Hydroxydodecanoyl-CoA + NAD+ <=> 3-Oxododecanoyl-CoA + NADH + H+ (R04741, EC 1.1.1.35). Catalysed by 3-hydroxyacyl-CoA dehydrogenase / enoyl-CoA hydratase / 3-hydroxybutyryl-CoA epimerase: fadB_1.
(12) 3-Oxododecanoyl-CoA <=> Decanoyl-CoA + Acetyl-CoA. Decanoyl-CoA + Acetyl-CoA <=> CoA + 3-Oxododecanoyl-CoA (R04742, EC 2.3.1.16). Catalysed by acetyl-CoA acyltransferase: fadA_1, fadA_2, Pdca_35890, Pdca_39720, fadA_3.
(13) Decanoyl-CoA <=> trans-Dec-2-enoyl-CoA. Decanoyl-CoA + FAD <=> trans-Dec-2-enoyl-CoA + FADH2 (R04754, EC 1.3.3.6, 1.3.8.7, 1.3.8.8). Catalysed by acyl-CoA oxidase: Pdca_64430; acyl-CoA dehydrogenase: acd_2, fadE1, Pdca_32430, Pdca_33100, Pdca_37310, acd_3, Pdca_39310, Pdca_39740, Pdca_61230, Pdca_63110, acd_7; long-chain-acyl-CoA dehydrogenase: Pdca_29710, Pdca_41460.
(14) trans-Dec-2-enoyl-CoA <=> (S)-Hydroxydecanoyl-CoA. (S)-Hydroxydecanoyl-CoA <=> trans-Dec-2-enoyl-CoA + H2O (R04744, EC 4.2.1.17). Catalysed by enoyl-CoA hydratase: paaG_9, paaG_11, Pdca_61730; 3-hydroxyacyl-CoA dehydrogenase / enoyl-CoA hydratase / 3-hydroxybutyryl-CoA epimerase: fadB_1.
(15) (S)-Hydroxydecanoyl-CoA <=> 3-Oxodecanoyl-CoA. Reaction R04743. No gene is listed for this step.
(16) 3-Oxodecanoyl-CoA <=> Octanoyl-CoA + Acetyl-CoA. Octanoyl-CoA + Acetyl-CoA <=> CoA + 3-Oxodecanoyl-CoA (R03778, EC 2.3.1.16). Catalysed by acetyl-CoA acyltransferase: fadA_1, fadA_2, Pdca_35890, Pdca_39720, fadA_3.
(17) Octanoyl-CoA <=> trans-Oct-2-enoyl-CoA. Octanoyl-CoA + FAD <=> trans-Oct-2-enoyl-CoA + FADH2 (R03777, EC 1.3.3.6, 1.3.8.7, 1.3.8.8). Catalysed by acyl-CoA oxidase: Pdca_64430; acyl-CoA dehydrogenase: acd_2, fadE1, Pdca_32430, Pdca_33100, Pdca_37310, acd_3, Pdca_39310, Pdca_39740, Pdca_61230, Pdca_63110, acd_7; long-chain-acyl-CoA dehydrogenase: Pdca_29710, Pdca_41460.
(18) trans-Oct-2-enoyl-CoA <=> (S)-3-Hydroxyoctanoyl-CoA. (S)-3-Hydroxyoctanoyl-CoA <=> trans-Oct-2-enoyl-CoA + H2O (R04746, EC 4.2.1.17). Catalysed by enoyl-CoA hydratase: paaG_9, paaG_11, Pdca_61730; 3-hydroxyacyl-CoA dehydrogenase / enoyl-CoA hydratase / 3-hydroxybutyryl-CoA epimerase: fadB_1.
(19) (S)-3-Hydroxyoctanoyl-CoA <=> 3-Oxooctanoyl-CoA. (S)-3-Hydroxyoctanoyl-CoA + NAD+ <=> 3-Oxooctanoyl-CoA + NADH + H+ (R04745, EC 1.1.1.35). Catalysed by 3-hydroxyacyl-CoA dehydrogenase / enoyl-CoA hydratase / 3-hydroxybutyryl-CoA epimerase: fadB_1.
(20) 3-Oxooctanoyl-CoA <=> Hexanoyl-CoA + Acetyl-CoA. Hexanoyl-CoA + Acetyl-CoA <=> CoA + 3-Oxooctanoyl-CoA (R04747, EC 2.3.1.16). Catalysed by acetyl-CoA acyltransferase: fadA_1, fadA_2, Pdca_35890, Pdca_39720, fadA_3.
(21) Hexanoyl-CoA <=> trans-Hex-2-enoyl-CoA. Hexanoyl-CoA + FAD <=> trans-Hex-2-enoyl-CoA + FADH2 (R04751, EC 1.3.3.6, 1.3.8.7, 1.3.8.8). Catalysed by acyl-CoA oxidase: Pdca_64430; acyl-CoA dehydrogenase: acd_2, fadE1, Pdca_32430, Pdca_33100, Pdca_37310, acd_3, Pdca_39310, Pdca_39740, Pdca_61230, Pdca_63110, acd_7; long-chain-acyl-CoA dehydrogenase: Pdca_29710, Pdca_41460.
(22) trans-Hex-2-enoyl-CoA <=> (S)-Hydroxyhexanoyl-CoA. (S)-Hydroxyhexanoyl-CoA <=> trans-Hex-2-enoyl-CoA + H2O (R04749, EC 4.2.1.17). Catalysed by enoyl-CoA hydratase: paaG_9, paaG_11, Pdca_61730; 3-hydroxyacyl-CoA dehydrogenase / enoyl-CoA hydratase / 3-hydroxybutyryl-CoA epimerase: fadB_1.
(23) (S)-Hydroxyhexanoyl-CoA <=> 3-Oxohexanoyl-CoA. (S)-Hydroxyhexanoyl-CoA + NAD+ <=> 3-Oxohexanoyl-CoA + NADH + H+ (R04748, EC 1.1.1.35). Catalysed by 3-hydroxyacyl-CoA dehydrogenase / enoyl-CoA hydratase / 3-hydroxybutyryl-CoA epimerase: fadB_1.
(24) 3-Oxohexanoyl-CoA <=> Butanoyl-CoA + Acetyl-CoA. Acetyl-CoA + Butanoyl-CoA <=> CoA + 3-Oxohexanoyl-CoA (R01177, EC 2.3.1.16, 2.3.1.9). Catalysed by acetyl-CoA C-acetyltransferase: Pdca_01540, Pdca_07640, Pdca_08190, atoB_1 (Pdca_10450), Pdca_50230, atoB_2 (Pdca_53830), atoB_3 (Pdca_54430), Pdca_63890, atoB_4 (Pdca_64410); acetyl-CoA acyltransferase: fadA_1, fadA_2, Pdca_35890, Pdca_39720, fadA_3.
(25) Butanoyl-CoA <=> Crotonoyl-CoA. Butanoyl-CoA + FAD <=> FADH2 + Crotonoyl-CoA (R01175, EC 1.3.3.6, 1.3.8.7). Catalysed by acyl-CoA oxidase: Pdca_64430; acyl-CoA dehydrogenase: acd_2, fadE1, Pdca_32430, Pdca_33100, Pdca_37310, acd_3, Pdca_39310, Pdca_39740, Pdca_61230, Pdca_63110, acd_7.
(26) Crotonoyl-CoA <=> (S)-3-Hydroxybutanoyl-CoA. (S)-3-Hydroxybutanoyl-CoA <=> Crotonoyl-CoA + H2O (R03026, EC 4.2.1.150, 4.2.1.17). Catalysed by enoyl-CoA hydratase: paaG_9, paaG_11, Pdca_61730; short-chain-enoyl-CoA hydratase: Pdca_39570, Pdca_61670; 3-hydroxyacyl-CoA dehydrogenase / enoyl-CoA hydratase / 3-hydroxybutyryl-CoA epimerase: fadB_1.
(27) (S)-3-Hydroxybutanoyl-CoA <=> Acetoacetyl-CoA. (S)-3-Hydroxybutanoyl-CoA + NAD+ <=> Acetoacetyl-CoA + NADH + H+ (R01975, EC 1.1.1.35). Catalysed by 3-hydroxyacyl-CoA dehydrogenase / enoyl-CoA hydratase / 3-hydroxybutyryl-CoA epimerase: fadB_1.
(28) Acetoacetyl-CoA <=> Acetyl-CoA. 2 Acetyl-CoA <=> CoA + Acetoacetyl-CoA (R00238, EC 2.3.1.16, 2.3.1.9). Catalysed by acetyl-CoA C-acetyltransferase: Pdca_01540, Pdca_07640, Pdca_08190, atoB_1, Pdca_50230, atoB_2, atoB_3, Pdca_63890, atoB_4; acetyl-CoA acyltransferase: fadA_1, fadA_2, Pdca_35890, Pdca_39720, fadA_3.

Reductive pentose phosphate cycle (Calvin cycle) (module M00165, complete in this genome)
(1) CO2 + D-Ribulose 1,5-bisphosphate <=> 3-Phospho-D-glycerate. D-Ribulose 1,5-bisphosphate + CO2 + H2O <=> 2 3-Phospho-D-glycerate (R00024, EC 4.1.1.39). Catalysed by ribulose-bisphosphate carboxylase large chain: cbbL (Pdca_16240); ribulose-bisphosphate carboxylase small chain: Pdca_16250, Pdca_54550.
(2) 3-Phospho-D-glycerate <=> 3-Phospho-D-glyceroyl phosphate. ATP + 3-Phospho-D-glycerate <=> ADP + 3-Phospho-D-glyceroyl phosphate (R01512, EC 2.7.2.3). Catalysed by phosphoglycerate kinase: pgk_1 (Pdca_16060), pgk_2 (Pdca_31740).
(3) 3-Phospho-D-glyceroyl phosphate <=> D-Glyceraldehyde 3-phosphate. D-Glyceraldehyde 3-phosphate + Orthophosphate + NAD+ <=> 3-Phospho-D-glyceroyl phosphate + NADH + H+ (R01061, EC 1.2.1.12). Catalysed by glyceraldehyde 3-phosphate dehydrogenase (phosphorylating): Pdca_16070, Pdca_31730.
(4) D-Glyceraldehyde 3-phosphate <=> Glycerone phosphate (R01015, EC 5.3.1.1). Catalysed by triosephosphate isomerase (TIM): tpiA (Pdca_31750).
(5) D-Glyceraldehyde 3-phosphate + Glycerone phosphate <=> D-Fructose 1,6-bisphosphate. D-Fructose 1,6-bisphosphate <=> Glycerone phosphate + D-Glyceraldehyde 3-phosphate (R01068, EC 4.1.2.13). Catalysed by fructose-bisphosphate aldolase, class I: Pdca_16230, Pdca_54580; fructose-bisphosphate aldolase, class II: fbaA (Pdca_66090).
(6) D-Fructose 1,6-bisphosphate <=> D-Fructose 6-phosphate. D-Fructose 1,6-bisphosphate + H2O <=> D-Fructose 6-phosphate + Orthophosphate (R00762, EC 3.1.3.11). Catalysed by fructose-1,6-bisphosphatase I / sedoheptulose-1,7-bisphosphatase: fbp (Pdca_16280); fructose-1,6-bisphosphatase II: glpX (Pdca_10680).
(7) D-Fructose 6-phosphate + D-Glyceraldehyde 3-phosphate <=> D-Erythrose 4-phosphate + D-Xylulose 5-phosphate (R01067, EC 2.2.1.1). Catalysed by transketolase: Pdca_12150, tkt (Pdca_16190), Pdca_21470, Pdca_21480, tktA (Pdca_31900).
(8) D-Erythrose 4-phosphate + Glycerone phosphate <=> Sedoheptulose 1,7-bisphosphate. Sedoheptulose 1,7-bisphosphate <=> Glycerone phosphate + D-Erythrose 4-phosphate (R01829, EC 4.1.2.13). Catalysed by fructose-bisphosphate aldolase, class I: Pdca_16230, Pdca_54580; fructose-bisphosphate aldolase, class II: fbaA.
(9) From the product of step 7: D-Erythrose 4-phosphate + D-Fructose 6-phosphate <=> Sedoheptulose 7-phosphate + D-Glyceraldehyde 3-phosphate. Sedoheptulose 7-phosphate + D-Glyceraldehyde 3-phosphate <=> D-Erythrose 4-phosphate + D-Fructose 6-phosphate (R08575, EC 2.2.1.2). Catalysed by transaldolase: talA (Pdca_31890).
(10) From the product of step 8: Sedoheptulose 1,7-bisphosphate <=> Sedoheptulose 7-phosphate. Sedoheptulose 1,7-bisphosphate + H2O <=> Sedoheptulose 7-phosphate + Orthophosphate (R01845, EC 3.1.3.11, 3.1.3.37). Catalysed by fructose-1,6-bisphosphatase I / sedoheptulose-1,7-bisphosphatase: fbp.
(11) Sedoheptulose 7-phosphate + D-Glyceraldehyde 3-phosphate <=> D-Ribose 5-phosphate + D-Xylulose 5-phosphate (R01641, EC 2.2.1.1). Catalysed by transketolase: Pdca_12150, tkt, Pdca_21470, Pdca_21480, tktA.
(12) D-Ribose 5-phosphate <=> D-Ribulose 5-phosphate (R01056, EC 5.3.1.6). Catalysed by ribose 5-phosphate isomerase B: derI1 (Pdca_04910), Pdca_16300, Pdca_52500.
(13) From the product of step 11: D-Xylulose 5-phosphate <=> D-Ribulose 5-phosphate. D-Ribulose 5-phosphate <=> D-Xylulose 5-phosphate (R01529, EC 5.1.3.1). Catalysed by ribulose-phosphate 3-epimerase: rpe_1 (Pdca_16200), rpe_2 (Pdca_31610).
(14) D-Ribulose 5-phosphate <=> D-Ribulose 1,5-bisphosphate. ATP + D-Ribulose 5-phosphate <=> ADP + D-Ribulose 1,5-bisphosphate (R01523, EC 2.7.1.19). Catalysed by phosphoribulokinase: prk (Pdca_16180); phosphoribulokinase: Pdca_16290.

Citrate cycle (TCA cycle, Krebs cycle) (module M00009, complete in this genome)
(1) Acetyl-CoA + Oxaloacetate <=> Citrate. Citrate + CoA <=> Acetyl-CoA + H2O + Oxaloacetate (R00351, EC 2.3.3.1, 2.3.3.5). Catalysed by citrate synthase: gltA_1 (Pdca_07350), gltA_2 (Pdca_07380), gltA_3 (Pdca_10270), Pdca_61650, prpc (Pdca_61780).
(2) Citrate <=> Isocitrate. Citrate <=> cis-Aconitate + H2O (R01325, EC 4.2.1.3). Catalysed by aconitate hydratase: acnA (Pdca_32480). Then: Isocitrate <=> cis-Aconitate + H2O (R01900, EC 4.2.1.3). Catalysed by aconitate hydratase: acnA. Alternatively: Citrate <=> Isocitrate (R01324, EC 4.2.1.3). Catalysed by aconitate hydratase: acnA.
(3) Isocitrate <=> 2-Oxoglutarate. Isocitrate + NADP+ <=> Oxalosuccinate + NADPH + H+ (R01899, EC 1.1.1.42). Catalysed by isocitrate dehydrogenase: leuB_2 (Pdca_24100), Pdca_57310. Then: Oxalosuccinate <=> 2-Oxoglutarate + CO2 (R00268, EC 1.1.1.42). Catalysed by isocitrate dehydrogenase: leuB_2, Pdca_57310. Alternatively: Isocitrate + NADP+ <=> 2-Oxoglutarate + CO2 + NADPH + H+ (R00267, EC 1.1.1.42). Catalysed by isocitrate dehydrogenase: leuB_2, Pdca_57310.
(4) 2-Oxoglutarate + Enzyme N6-(lipoyl)lysine => [Dihydrolipoyllysine-residue succinyltransferase] S-succinyldihydrolipoyllysine. 2-Oxoglutarate + Thiamin diphosphate <=> 3-Carboxy-1-hydroxypropyl-ThPP + CO2 (R00621, EC 1.2.4.2). Catalysed by multifunctional 2-oxoglutarate metabolism enzyme: kgd (Pdca_55800). Then: 3-Carboxy-1-hydroxypropyl-ThPP + Enzyme N6-(lipoyl)lysine <=> [Dihydrolipoyllysine-residue succinyltransferase] S-succinyldihydrolipoyllysine + Thiamin diphosphate (R03316, EC 1.2.4.2). Catalysed by multifunctional 2-oxoglutarate metabolism enzyme: kgd. Alternatively: 2-Oxoglutarate + Enzyme N6-(lipoyl)lysine <=> [Dihydrolipoyllysine-residue succinyltransferase] S-succinyldihydrolipoyllysine + CO2 (R01700, EC 1.2.4.2). Catalysed by multifunctional 2-oxoglutarate metabolism enzyme: kgd.
(5) [Dihydrolipoyllysine-residue succinyltransferase] S-succinyldihydrolipoyllysine => Succinyl-CoA + Enzyme N6-(dihydrolipoyl)lysine. Succinyl-CoA + Enzyme N6-(dihydrolipoyl)lysine <=> CoA + [Dihydrolipoyllysine-residue succinyltransferase] S-succinyldihydrolipoyllysine (R02570, EC 2.3.1.61). Catalysed by multifunctional 2-oxoglutarate metabolism enzyme: kgd.
(6) Enzyme N6-(dihydrolipoyl)lysine <=> Enzyme N6-(lipoyl)lysine. Enzyme N6-(dihydrolipoyl)lysine + NAD+ <=> Enzyme N6-(lipoyl)lysine + NADH + H+ (R07618, EC 1.8.1.4). Catalysed by dihydrolipoyl dehydrogenase: pdhD_1 (Pdca_24610), lpdA (Pdca_33500).
* Alternative to steps 4-5: 2-Oxoglutarate <=> Succinyl-CoA. 2 Reduced ferredoxin + Succinyl-CoA + CO2 + 2 H+ <=> 2 Oxidized ferredoxin + 2-Oxoglutarate + CoA (R01197, EC 1.2.7.11, 1.2.7.3). Catalysed by 2-oxoglutarate/2-oxoacid ferredoxin oxidoreductase subunit alpha: korA (Pdca_59720); 2-oxoglutarate/2-oxoacid ferredoxin oxidoreductase subunit beta: korB (Pdca_59730).
(7) Succinyl-CoA <=> Succinate. ATP + Succinate + CoA <=> ADP + Orthophosphate + Succinyl-CoA (R00405, EC 6.2.1.5). Catalysed by succinyl-CoA synthetase alpha subunit: sucD (Pdca_57450); succinyl-CoA synthetase beta subunit: sucC (Pdca_57460).
(8) Succinate <=> Fumarate. Quinone + Succinate <=> Hydroquinone + Fumarate (R02164, EC 1.3.5.1). Catalysed by succinate dehydrogenase flavoprotein subunit: sdhA_1 (Pdca_20070), sdhA_2 (Pdca_20110); succinate dehydrogenase iron-sulfur subunit: Pdca_20080, sdhB (Pdca_20120); succinate dehydrogenase cytochrome b subunit: Pdca_20060.
(9) Fumarate <=> (S)-Malate. (S)-Malate <=> Fumarate + H2O (R01082, EC 4.2.1.2). Catalysed by fumarate hydratase, class I: Pdca_23400; fumarate hydratase, class II: fumC (Pdca_10670).
(10) (S)-Malate <=> Oxaloacetate. (S)-Malate + NAD+ <=> Oxaloacetate + NADH + H+ (R00342, EC 1.1.1.37). Catalysed by malate dehydrogenase: mdh (Pdca_42100), Pdca_49360.

De novo purine biosynthesis, PRPP + glutamine => IMP (module M00048, complete in this genome)
(1) 5-Phospho-alpha-D-ribose 1-diphosphate + L-Glutamine <=> 5-Phosphoribosylamine. 5-Phosphoribosylamine + Diphosphate + L-Glutamate <=> L-Glutamine + 5-Phospho-alpha-D-ribose 1-diphosphate + H2O (R01072, EC 2.4.2.14). Catalysed by amidophosphoribosyltransferase: purF (Pdca_05010).
(2) 5-Phosphoribosylamine <=> 5'-Phosphoribosylglycinamide. ATP + 5-Phosphoribosylamine + Glycine <=> ADP + Orthophosphate + 5'-Phosphoribosylglycinamide (R04144, EC 6.3.4.13). Catalysed by phosphoribosylamine---glycine ligase: purD (Pdca_04770).
(3) 5'-Phosphoribosylglycinamide <=> 5'-Phosphoribosyl-N-formylglycinamide. 10-Formyltetrahydrofolate + 5'-Phosphoribosylglycinamide <=> Tetrahydrofolate + 5'-Phosphoribosyl-N-formylglycinamide (R04325, EC 2.1.2.2). Catalysed by phosphoribosylglycinamide formyltransferase 1: purN (Pdca_57420). Alternatively: Formate + ATP + 5'-Phosphoribosylglycinamide <=> ADP + Orthophosphate + 5'-Phosphoribosyl-N-formylglycinamide (R06974, EC 6.3.1.21). Catalysed by phosphoribosylglycinamide formyltransferase 2: purT (Pdca_31830).
(4) 5'-Phosphoribosyl-N-formylglycinamide <=> 2-(Formamido)-N1-(5'-phosphoribosyl)acetamidine. ATP + 5'-Phosphoribosyl-N-formylglycinamide + L-Glutamine + H2O <=> ADP + Orthophosphate + 2-(Formamido)-N1-(5'-phosphoribosyl)acetamidine + L-Glutamate (R04463, EC 6.3.5.3). Catalysed by phosphoribosylformylglycinamidine synthase subunit PurS: purL_1 (Pdca_04970); phosphoribosylformylglycinamidine synthase subunit PurQ / glutaminase: purQ (Pdca_04980); phosphoribosylformylglycinamidine synthase subunit PurL: purL_2 (Pdca_04990).
(5) 2-(Formamido)-N1-(5'-phosphoribosyl)acetamidine <=> Aminoimidazole ribotide. ATP + 2-(Formamido)-N1-(5'-phosphoribosyl)acetamidine <=> ADP + Orthophosphate + Aminoimidazole ribotide (R04208, EC 6.3.3.1). Catalysed by phosphoribosylformylglycinamidine cyclo-ligase: purM (Pdca_05020).
(6) Aminoimidazole ribotide <=> 5-Carboxyamino-1-(5-phospho-D-ribosyl)imidazole. ATP + Aminoimidazole ribotide + HCO3- <=> ADP + Orthophosphate + 5-Carboxyamino-1-(5-phospho-D-ribosyl)imidazole (R07404, EC 6.3.4.18). Catalysed by 5-(carboxyamino)imidazole ribonucleotide synthase: purK (Pdca_56610).
(7) 5-Carboxyamino-1-(5-phospho-D-ribosyl)imidazole <=> 1-(5-Phospho-D-ribosyl)-5-amino-4-imidazolecarboxylate (R07405, EC 5.4.99.18). Catalysed by 5-(carboxyamino)imidazole ribonucleotide mutase: purE (Pdca_56600).
(8) 1-(5-Phospho-D-ribosyl)-5-amino-4-imidazolecarboxylate <=> 1-(5'-Phosphoribosyl)-5-amino-4-(N-succinocarboxamide)-imidazole. ATP + 1-(5-Phospho-D-ribosyl)-5-amino-4-imidazolecarboxylate + L-Aspartate <=> ADP + Orthophosphate + 1-(5'-Phosphoribosyl)-5-amino-4-(N-succinocarboxamide)-imidazole (R04591, EC 6.3.2.6). Catalysed by phosphoribosylaminoimidazole-succinocarboxamide synthase: purC (Pdca_04850).
(9) 1-(5'-Phosphoribosyl)-5-amino-4-(N-succinocarboxamide)-imidazole <=> 1-(5'-Phosphoribosyl)-5-amino-4-imidazolecarboxamide. 1-(5'-Phosphoribosyl)-5-amino-4-(N-succinocarboxamide)-imidazole <=> Fumarate + 1-(5'-Phosphoribosyl)-5-amino-4-imidazolecarboxamide (R04559, EC 4.3.2.2). Catalysed by adenylosuccinate lyase: Pdca_04840.
(10) 1-(5'-Phosphoribosyl)-5-amino-4-imidazolecarboxamide <=> 1-(5'-Phosphoribosyl)-5-formamido-4-imidazolecarboxamide. 10-Formyltetrahydrofolate + 1-(5'-Phosphoribosyl)-5-amino-4-imidazolecarboxamide <=> Tetrahydrofolate + 1-(5'-Phosphoribosyl)-5-formamido-4-imidazolecarboxamide (R04560, EC 2.1.2.3). Catalysed by phosphoribosylaminoimidazolecarboxamide formyltransferase / IMP cyclohydrolase: purH (Pdca_57410).
(11) 1-(5'-Phosphoribosyl)-5-formamido-4-imidazolecarboxamide <=> IMP. IMP + H2O <=> 1-(5'-Phosphoribosyl)-5-formamido-4-imidazolecarboxamide (R01127, EC 3.5.4.10). Catalysed by phosphoribosylaminoimidazolecarboxamide formyltransferase / IMP cyclohydrolase: purH.

Valine/isoleucine biosynthesis, pyruvate => valine / 2-oxobutanoate => isoleucine (module M00019, complete in this genome)
(1) Pyruvate <=> (S)-2-Acetolactate. (S)-2-Acetolactate + CO2 <=> 2 Pyruvate (R00226, EC 2.2.1.6). Catalysed by acetolactate synthase I/II/III large subunit: ilvX (Pdca_28420), Pdca_50390, ilvB_2 (Pdca_53510), Pdca_66830, Pdca_67700; acetolactate synthase I/III small subunit: ilvH (Pdca_53500).
(2) (S)-2-Acetolactate <=> 3-Hydroxy-3-methyl-2-oxobutanoic acid (R05071, EC 1.1.1.86). Catalysed by ketol-acid reductoisomerase: ilvC_1 (Pdca_50170), ilvC_2 (Pdca_53490).
(3) 3-Hydroxy-3-methyl-2-oxobutanoic acid => (R)-2,3-Dihydroxy-3-methylbutanoate. (R)-2,3-Dihydroxy-3-methylbutanoate + NADP+ <=> 3-Hydroxy-3-methyl-2-oxobutanoic acid + NADPH + H+ (R04440, EC 1.1.1.86). Catalysed by ketol-acid reductoisomerase: ilvC_1, ilvC_2.
* Alternative to steps 2-3: (S)-2-Acetolactate => (R)-2,3-Dihydroxy-3-methylbutanoate. (R)-2,3-Dihydroxy-3-methylbutanoate + NADP+ <=> (S)-2-Acetolactate + NADPH + H+ (R04439, EC 1.1.1.86). Catalysed by ketol-acid reductoisomerase: ilvC_1, ilvC_2.
(4) (R)-2,3-Dihydroxy-3-methylbutanoate <=> 3-Methyl-2-oxobutanoic acid. (R)-2,3-Dihydroxy-3-methylbutanoate <=> 3-Methyl-2-oxobutanoic acid + H2O (R04441, EC 4.2.1.9). Catalysed by dihydroxy-acid dehydratase: ilvD_1 (Pdca_24090), ilvD_2 (Pdca_30140), ilvD_3 (Pdca_53530).
(5) 3-Methyl-2-oxobutanoic acid <=> L-Valine. L-Valine + 2-Oxoglutarate <=> 3-Methyl-2-oxobutanoic acid + L-Glutamate (R01214, EC 2.6.1.42). Catalysed by branched-chain amino acid aminotransferase: Pdca_24680.
(6) New starting compound: 2-Oxobutanoate <=> (S)-2-Aceto-2-hydroxybutanoate. Pyruvate + 2-Oxobutanoate <=> (S)-2-Aceto-2-hydroxybutanoate + CO2 (R08648, EC 2.2.1.6). Catalysed by acetolactate synthase I/II/III large subunit: ilvX, Pdca_50390, ilvB_2, Pdca_66830, Pdca_67700; acetolactate synthase I/III small subunit: ilvH.
(7) (S)-2-Aceto-2-hydroxybutanoate <=> (R)-3-Hydroxy-3-methyl-2-oxopentanoate (R05069, EC 1.1.1.86). Catalysed by ketol-acid reductoisomerase: ilvC_1, ilvC_2.
(8) (R)-3-Hydroxy-3-methyl-2-oxopentanoate => (R)-2,3-Dihydroxy-3-methylpentanoate. (R)-2,3-Dihydroxy-3-methylpentanoate + NADP+ <=> (R)-3-Hydroxy-3-methyl-2-oxopentanoate + NADPH + H+ (R05068, EC 1.1.1.86). Catalysed by ketol-acid reductoisomerase: ilvC_1, ilvC_2.
(9) (R)-2,3-Dihydroxy-3-methylpentanoate <=> (S)-3-Methyl-2-oxopentanoic acid. (R)-2,3-Dihydroxy-3-methylpentanoate <=> (S)-3-Methyl-2-oxopentanoic acid + H2O (R05070, EC 4.2.1.9). Catalysed by dihydroxy-acid dehydratase: ilvD_1, ilvD_2, ilvD_3.
(10) (S)-3-Methyl-2-oxopentanoic acid <=> L-Isoleucine. L-Isoleucine + 2-Oxoglutarate <=> (S)-3-Methyl-2-oxopentanoic acid + L-Glutamate (R02199, EC 2.6.1.42). Catalysed by branched-chain amino acid aminotransferase: Pdca_24680.

Glycolysis (Embden-Meyerhof pathway), glucose => pyruvate (module M00001, complete in this genome)
(1) alpha-D-Glucose <=> alpha-D-Glucose 6-phosphate. ATP + alpha-D-Glucose <=> ADP + alpha-D-Glucose 6-phosphate (R01786, EC 2.7.1.2). Catalysed by glucokinase: glk (Pdca_43290), Pdca_45900. Alternatively: Polyphosphate + alpha-D-Glucose <=> Polyphosphate + alpha-D-Glucose 6-phosphate (R02189, EC 2.7.1.63). Catalysed by polyphosphate glucokinase: Pdca_35520.
(2) alpha-D-Glucose 6-phosphate <=> D-Fructose 6-phosphate (R13199, EC 5.3.1.9). Catalysed by glucose-6-phosphate isomerase: pgi_1 (Pdca_24850), pgi_2 (Pdca_31880).
(3) D-Fructose 6-phosphate <=> D-Fructose 1,6-bisphosphate. ATP + D-Fructose 6-phosphate <=> ADP + D-Fructose 1,6-bisphosphate (R00756, EC 2.7.1.11). Catalysed by 6-phosphofructokinase 1: pfkA (Pdca_63930).
(4) D-Fructose 1,6-bisphosphate <=> Glycerone phosphate + D-Glyceraldehyde 3-phosphate. Reaction R01068 (Pdca_16230, Pdca_54580, fbaA), as in step 5 of module M00165.
(5) Glycerone phosphate <=> D-Glyceraldehyde 3-phosphate. Reaction R01015 (tpiA), as in step 4 of module M00165.
(6) D-Glyceraldehyde 3-phosphate <=> 3-Phospho-D-glyceroyl phosphate. Reaction R01061 (Pdca_16070, Pdca_31730), as in step 3 of module M00165.
(7) 3-Phospho-D-glyceroyl phosphate <=> 3-Phospho-D-glycerate. Reaction R01512 (pgk_1, pgk_2), as in step 2 of module M00165.
(8) 3-Phospho-D-glycerate <=> 2-Phospho-D-glycerate. 2-Phospho-D-glycerate <=> 3-Phospho-D-glycerate (R01518, EC 5.4.2.11). Catalysed by 2,3-bisphosphoglycerate-dependent phosphoglycerate mutase: gpm_2 (Pdca_60760); 2,3-bisphosphoglycerate-dependent phosphoglycerate mutase: Pdca_41900.
(9) 2-Phospho-D-glycerate <=> Phosphoenolpyruvate. 2-Phospho-D-glycerate <=> Phosphoenolpyruvate + H2O (R00658, EC 4.2.1.11). Catalysed by enolase 1/2/3: eno (Pdca_10030).
(10) Phosphoenolpyruvate <=> Pyruvate. ATP + Pyruvate <=> ADP + Phosphoenolpyruvate (R00200, EC 2.7.1.40). Catalysed by pyruvate kinase: pyk (Pdca_42290).

Histidine biosynthesis, PRPP => histidine (module M00026, complete in this genome)
(1) 5-Phospho-alpha-D-ribose 1-diphosphate <=> 1-(5-Phospho-D-ribosyl)-ATP. 1-(5-Phospho-D-ribosyl)-ATP + Diphosphate <=> ATP + 5-Phospho-alpha-D-ribose 1-diphosphate (R01071, EC 2.4.2.17). Catalysed by ATP phosphoribosyltransferase: hisG (Pdca_33400).
(2) 1-(5-Phospho-D-ribosyl)-ATP <=> Phosphoribosyl-AMP. 1-(5-Phospho-D-ribosyl)-ATP + H2O <=> Phosphoribosyl-AMP + Diphosphate (R04035, EC 3.6.1.31). Catalysed by phosphoribosyl-ATP pyrophosphohydrolase: hisE (Pdca_33390).
(3) Phosphoribosyl-AMP <=> 5-(5-Phospho-D-ribosylaminoformimino)-1-(5-phosphoribosyl)-imidazole-4-carboxamide. Phosphoribosyl-AMP + H2O <=> 5-(5-Phospho-D-ribosylaminoformimino)-1-(5-phosphoribosyl)-imidazole-4-carboxamide (R04037, EC 3.5.4.19). Catalysed by phosphoribosyl-AMP cyclohydrolase: hisI (Pdca_42470).
(4) 5-(5-Phospho-D-ribosylaminoformimino)-1-(5-phosphoribosyl)-imidazole-4-carboxamide <=> N-(5'-Phospho-D-1'-ribulosylformimino)-5-amino-1-(5''-phospho-D-ribosyl)-4-imidazolecarboxamide (R04640, EC 5.3.1.16). Catalysed by phosphoribosyl isomerase A: priA_2 (Pdca_42490).
(5) N-(5'-Phospho-D-1'-ribulosylformimino)-5-amino-1-(5''-phospho-D-ribosyl)-4-imidazolecarboxamide <=> D-erythro-1-(Imidazol-4-yl)glycerol 3-phosphate. N-(5'-Phospho-D-1'-ribulosylformimino)-5-amino-1-(5''-phospho-D-ribosyl)-4-imidazolecarboxamide + L-Glutamine <=> D-erythro-1-(Imidazol-4-yl)glycerol 3-phosphate + 1-(5'-Phosphoribosyl)-5-amino-4-imidazolecarboxamide + L-Glutamate (R04558, EC 4.3.2.10). Catalysed by imidazole glycerol-phosphate synthase subunit HisF: hisF (Pdca_42480); imidazole glycerol-phosphate synthase subunit HisH: hisH (Pdca_42500).
(6) D-erythro-1-(Imidazol-4-yl)glycerol 3-phosphate <=> 3-(Imidazol-4-yl)-2-oxopropyl phosphate. D-erythro-1-(Imidazol-4-yl)glycerol 3-phosphate <=> 3-(Imidazol-4-yl)-2-oxopropyl phosphate + H2O (R03457, EC 4.2.1.19). Catalysed by imidazoleglycerol-phosphate dehydratase: hisB (Pdca_42560).
(7) 3-(Imidazol-4-yl)-2-oxopropyl phosphate <=> L-Histidinol phosphate. L-Histidinol phosphate + 2-Oxoglutarate <=> 3-(Imidazol-4-yl)-2-oxopropyl phosphate + L-Glutamate (R03243, EC 2.6.1.9). Catalysed by histidinol-phosphate aminotransferase: hisC_1 (Pdca_02470), hisC_2 (Pdca_41360), hisC_3 (Pdca_42570).
(8) L-Histidinol phosphate <=> L-Histidinol. L-Histidinol phosphate + H2O <=> L-Histidinol + Orthophosphate (R03013, EC 3.1.3.15). Catalysed by histidinol-phosphatase: suhB_2 (Pdca_56690).
(9) L-Histidinol <=> L-Histidinal. L-Histidinol + NAD+ <=> L-Histidinal + NADH + H+ (R03012, EC 1.1.1.23). Catalysed by histidinol dehydrogenase: hisD (Pdca_42580).
(10) L-Histidinal <=> L-Histidine. L-Histidinal + H2O + NAD+ <=> L-Histidine + NADH + H+ (R01163, EC 1.1.1.23). Catalysed by histidinol dehydrogenase: hisD.

Lysine biosynthesis, succinyl-DAP pathway, aspartate => lysine (module M00016, complete in this genome)
(1) L-Aspartate <=> 4-Phospho-L-aspartate. ATP + L-Aspartate <=> ADP + 4-Phospho-L-aspartate (R00480, EC 2.7.2.4). Catalysed by aspartate kinase: lysC (Pdca_04290).
(2) 4-Phospho-L-aspartate <=> L-Aspartate 4-semialdehyde. L-Aspartate 4-semialdehyde + Orthophosphate + NADP+ <=> 4-Phospho-L-aspartate + NADPH + H+ (R02291, EC 1.2.1.11). Catalysed by aspartate-semialdehyde dehydrogenase: asd (Pdca_04300).
(3) L-Aspartate 4-semialdehyde <=> (2S,4S)-4-Hydroxy-2,3,4,5-tetrahydrodipicolinate. L-Aspartate 4-semialdehyde + Pyruvate <=> (2S,4S)-4-Hydroxy-2,3,4,5-tetrahydrodipicolinate + H2O (R10147, EC 4.3.3.7). Catalysed by 4-hydroxy-tetrahydrodipicolinate synthase: dapA_1 (Pdca_13000), dapA_2 (Pdca_13370), dapA_3 (Pdca_19830), dapA_4 (Pdca_48370), dapA_5 (Pdca_49760).
(4) (2S,4S)-4-Hydroxy-2,3,4,5-tetrahydrodipicolinate <=> 2,3,4,5-Tetrahydrodipicolinate. 2,3,4,5-Tetrahydrodipicolinate + NAD+ + H2O <=> (2S,4S)-4-Hydroxy-2,3,4,5-tetrahydrodipicolinate + NADH + H+ (R04198, EC 1.17.1.8). Catalysed by 4-hydroxy-tetrahydrodipicolinate reductase: dapB (Pdca_19710). Alternatively: 2,3,4,5-Tetrahydrodipicolinate + NADP+ + H2O <=> (2S,4S)-4-Hydroxy-2,3,4,5-tetrahydrodipicolinate + NADPH + H+ (R04199, EC 1.17.1.8). Catalysed by 4-hydroxy-tetrahydrodipicolinate reductase: dapB.
(5) 2,3,4,5-Tetrahydrodipicolinate <=> N-Succinyl-2-L-amino-6-oxoheptanedioate. Succinyl-CoA + 2,3,4,5-Tetrahydrodipicolinate + H2O <=> CoA + N-Succinyl-2-L-amino-6-oxoheptanedioate (R04365, EC 2.3.1.117). Catalysed by 2,3,4,5-tetrahydropyridine-2,6-dicarboxylate N-succinyltransferase: dapD (Pdca_11300).
(6) N-Succinyl-2-L-amino-6-oxoheptanedioate <=> N-Succinyl-LL-2,6-diaminoheptanedioate. N-Succinyl-LL-2,6-diaminoheptanedioate + 2-Oxoglutarate <=> N-Succinyl-2-L-amino-6-oxoheptanedioate + L-Glutamate (R04475, EC 2.6.1.17). Catalysed by acetylornithine/N-succinyldiaminopimelate aminotransferase: argD_1 (Pdca_40790); N-succinyldiaminopimelate aminotransferase: Pdca_64370.
(7) N-Succinyl-LL-2,6-diaminoheptanedioate <=> LL-2,6-Diaminoheptanedioate. N-Succinyl-LL-2,6-diaminoheptanedioate + H2O <=> Succinate + LL-2,6-Diaminoheptanedioate (R02734, EC 3.5.1.18). Catalysed by succinyl-diaminopimelate desuccinylase: dapE (Pdca_11320), argE (Pdca_34680), Pdca_36000.
(8) LL-2,6-Diaminoheptanedioate <=> meso-2,6-Diaminoheptanedioate (R02735, EC 5.1.1.7). Catalysed by diaminopimelate epimerase: dapF (Pdca_20390).
(9) meso-2,6-Diaminoheptanedioate <=> L-Lysine. meso-2,6-Diaminoheptanedioate <=> L-Lysine + CO2 (R00451, EC 4.1.1.20). Catalysed by diaminopimelate decarboxylase: lysA_1 (Pdca_53070), lysA_2 (Pdca_55220).

Methionine biosynthesis, aspartate => homoserine => methionine (module M00017, complete in this genome)
(1) L-Aspartate <=> 4-Phospho-L-aspartate. Reaction R00480 (lysC), as in step 1 of module M00016.
(2) 4-Phospho-L-aspartate <=> L-Aspartate 4-semialdehyde. Reaction R02291 (asd), as in step 2 of module M00016.
(3) L-Aspartate 4-semialdehyde <=> L-Homoserine. L-Homoserine + NAD+ <=> L-Aspartate 4-semialdehyde + NADH + H+ (R01773, EC 1.1.1.3). Catalysed by homoserine dehydrogenase: thrA (Pdca_55210). Alternatively: L-Homoserine + NADP+ <=> L-Aspartate 4-semialdehyde + NADPH + H+ (R01775, EC 1.1.1.3). Catalysed by homoserine dehydrogenase: thrA.
(4) L-Homoserine <=> O-Succinyl-L-homoserine. Succinyl-CoA + L-Homoserine <=> CoA + O-Succinyl-L-homoserine (R01777, EC 2.3.1.46). Catalysed by homoserine O-acetyltransferase/O-succinyltransferase: metX (Pdca_19410), Pdca_28360, Pdca_47150.
(5) O-Succinyl-L-homoserine <=> L-Cystathionine. O-Succinyl-L-homoserine + L-Cysteine <=> L-Cystathionine + Succinate (R03260, EC 2.5.1.48). Catalysed by cystathionine gamma-synthase: metB (Pdca_10480).
